Glucosinolate biosynthesis in Chlamydophila psittaci (strain ATCC VR-125 / 6BC)
Subsystem of Path2Models BMID000000142074, a genome-scale metabolic model of Chlamydophila psittaci (strain ATCC VR-125 / 6BC). It holds 4 reactions and 1 gene.
The model assigns no subsystems; reactions are grouped by the KEGG pathway of their KEGG reaction, so a group may be only a fragment of its pathway. Arrows are two-way because the pipeline did not curate directions.

1. L-methionine:2-oxo-acid aminotransferase, EC 2.6.1.-, 2.6.1.88
   4-methylthio-2-oxobutanoate + an L-amino acid <=> a 2-oxocarboxylate + L-methionine zwitterion  (intracellular)

2. L-Leucine:2-oxoglutarate aminotransferase, EC 2.6.1.42, 2.6.1.6, 2.6.1.67
   4-methyl-2-oxopentanoate + L-glutamate <=> L-leucine zwitterion + 2-oxoglutarate  (intracellular)
   Genes: G5O_RS09370 [G5O_0887]

3. L-Valine:2-oxoglutarate aminotransferase, EC 2.6.1.42, 2.6.1.6
   3-methyl-2-oxobutanoate + L-glutamate <=> L-valine zwitterion + 2-oxoglutarate  (intracellular)
   Genes: G5O_RS09370 [G5O_0887]

4. L-Isoleucine:2-oxoglutarate aminotransferase, EC 2.6.1.42, 2.6.1.67
   2-oxoglutarate + L-isoleucine zwitterion <=> (S)-3-methyl-2-oxovalerate + L-glutamate  (intracellular)
   Genes: G5O_RS09370 [G5O_0887]